Butirosin and neomycin biosynthesis in Calditerrivibrio nitroreducens (strain DSM 19672 / NBRC 101217 / Yu37-1)
Subsystem of Path2Models BMID000000140866, a genome-scale metabolic model of Calditerrivibrio nitroreducens (strain DSM 19672 / NBRC 101217 / Yu37-1). It holds 3 reactions and 3 genes.
The model assigns no subsystems; reactions are grouped by the KEGG pathway of their KEGG reaction, so a group may be only a fragment of its pathway. Arrows are two-way because the pipeline did not curate directions.

1. ATP:D-glucose 6-phosphotransferase (MNXR2720_i), EC 2.7.1.1, 2.7.1.2
   H(+) + beta-D-glucose 6-phosphate(2-) + ADP <-> ATP + D-glucopyranose  (intracellular)
   Genes: Calni_1083

2. FMNH2:NAD+ oxidoreductase (MNXR55427_i), EC 1.5.1.-, 1.5.1.29, 1.5.1.39, 1.5.1.41, 1.5.1.42
   2 H(+) + NADH(2-) + flavin mononucleotide <-> FMNH2 + NAD(+)  (intracellular)
   Genes: MetaCyc_GHD1_2040_MONOMER

3. FMNH2:NADP+ oxidoreductase (MNXR55424_i), EC 1.5.1.-, 1.5.1.29, 1.5.1.38, 1.5.1.39
   2 H(+) + flavin mononucleotide + NADPH <-> FMNH2 + NADP(+)  (intracellular)
   Genes: MetaCyc_GHD1_1983_MONOMER